L-valine degradation III (oxidative Stickland reaction) in an organism or community that the file does not name
Subsystem of R_intestinalis_L182 (cumbof/muODE), a genome-scale metabolic model of an organism or community that the file does not name. It holds 3 reactions and 1 gene.

1. L-Leucine:2-oxoglutarate aminotransferase (rxn00806_c0), EC 2.6.1.42
   2-Oxoglutarate + L-Leucine <=> L-Glutamate + 4MOP  (cytosol)
   Genes: LR027880_1_858
   KEGG R01090; MetaNetX MNXR96229

2. L-Valine:2-oxoglutarate aminotransferase (rxn00903_c0), EC 2.6.1.42
   2-Oxoglutarate + L-Valine <=> L-Glutamate + 3-Methyl-2-oxobutanoate  (cytosol)
   Genes: LR027880_1_858
   KEGG R01214; MetaNetX MNXR96230

3. L-Isoleucine:2-oxoglutarate aminotransferase (rxn01575_c0), EC 2.6.1.42
   2-Oxoglutarate + L-Isoleucine <=> L-Glutamate + 3MOP  (cytosol)
   Genes: LR027880_1_858
   KEGG R02199; MetaNetX MNXR96228